Lysine degradation in Lactiplantibacillus plantarum
Subsystem of Lactobacillus plantarum strain K35 (Tjmoutinho/Lactobacillus), a genome-scale metabolic model of Lactiplantibacillus plantarum. It holds 3 reactions and 2 genes.
The model file names no subsystems; reactions are grouped by the subsystem or pathway that their identifiers have in BiGG, VMH, KEGG or MetaCyc, so a group may be only a fragment of its pathway.

reaction | equation | compartment | EC | gene rule | PMID
L-3-Aminobutyryl-CoA ammonia-lyase | L-3-Aminobutyryl-CoA ⇌ NH3 + H+ + Crotonyl-CoA | cytosol | 4.3.1.14 | 1590_._326_._peg_._1117 | -
6-Amino-2-oxohexanoate cyclation | 2-Oxo-6-aminocaproate → H2O + H+ + delta1-Piperideine-2-carboxylate | cytosol | - | - | -
N2-(D-1-carboxylethyl)-L-lysine:NADP+ oxidoreductase (L-lysine-forming) | H2O + NADP + Lysopine ⇌ NADPH + Pyruvate + L-Lysine + H+ | cytosol | 1.5.1.16 | 1590_._326_._peg_._791 | -